Pathway: Microbial metabolism in diverse environments - Cyanobacterium endosymbiont of Epithemia clementina
KEGG pathway ceec01120
Organism: Cyanobacterium endosymbiont of Epithemia clementina (Prokaryotes > Bacteria > Cyanobacteriota > unclassified Cyanobacteria)
Derived from the reference map by orthology, which does not show that the pathway is active here.
Only part of this genome's gene assignments is listed here.
Class: Pathway map

Pentose phosphate pathway, oxidative phase, glucose-6P => ribulose-5P (module M00006, complete in this genome)
(1) beta-D-Glucose 6-phosphate <=> D-Glucono-1,5-lactone 6-phosphate. beta-D-Glucose 6-phosphate + NADP+ <=> D-Glucono-1,5-lactone 6-phosphate + NADPH + H+ (R02736, EC 1.1.1.363, 1.1.1.49). Catalysed by glucose-6-phosphate 1-dehydrogenase: zwf (P3F56_09130). Alternatively: beta-D-Glucose 6-phosphate + NAD+ <=> D-Glucono-1,5-lactone 6-phosphate + NADH + H+ (R10907, EC 1.1.1.363). Catalysed by glucose-6-phosphate 1-dehydrogenase: zwf.
(2) D-Glucono-1,5-lactone 6-phosphate <=> 6-Phospho-D-gluconate. D-Glucono-1,5-lactone 6-phosphate + H2O <=> 6-Phospho-D-gluconate (R02035, EC 3.1.1.31). Catalysed by 6-phosphogluconolactonase: pgl (P3F56_09180).
(3) 6-Phospho-D-gluconate <=> D-Ribulose 5-phosphate. 6-Phospho-D-gluconate + NADP+ <=> D-Ribulose 5-phosphate + CO2 + NADPH + H+ (R01528, EC 1.1.1.44). Catalysed by 6-phosphogluconate dehydrogenase: gnd (P3F56_10225). Alternatively: 6-Phospho-D-gluconate + NAD+ <=> D-Ribulose 5-phosphate + CO2 + NADH + H+ (R10221, EC 1.1.1.343). Catalysed by 6-phosphogluconate dehydrogenase: gnd.

Assimilatory sulfate reduction, sulfate => H2S (module M00176, complete in this genome)
(1) Sulfate <=> Adenylyl sulfate. ATP + Sulfate <=> Diphosphate + Adenylyl sulfate (R00529, EC 2.7.7.4). Catalysed by sulfate adenylyltransferase: sat (P3F56_01785).
(2) Adenylyl sulfate <=> 3'-Phosphoadenylyl sulfate. ATP + Adenylyl sulfate <=> ADP + 3'-Phosphoadenylyl sulfate (R00509, EC 2.7.1.25). Catalysed by adenylylsulfate kinase: cysC (P3F56_00680).
(3) 3'-Phosphoadenylyl sulfate <=> Sulfite. Thioredoxin + 3'-Phosphoadenylyl sulfate <=> Thioredoxin disulfide + Sulfite + Adenosine 3',5'-bisphosphate (R02021, EC 1.8.4.8). Catalysed by phosphoadenosine phosphosulfate reductase: cysH (P3F56_02555).
(4) Sulfite <=> Hydrogen sulfide. Hydrogen sulfide + 6 Oxidized ferredoxin + 3 H2O <=> Sulfite + 6 Reduced ferredoxin + 6 H+ (R00859, EC 1.8.7.1). Catalysed by sulfite reductase (ferredoxin): sir (P3F56_10010).

Pentose phosphate pathway (Pentose phosphate cycle) (module M00004, partly present)
(1) beta-D-Glucose 6-phosphate <=> D-Glucono-1,5-lactone 6-phosphate. Reaction R02736 (zwf), as in step 1 of module M00006. Alternatively: Reaction R10907 (zwf), as in step 1 of module M00006.
(2) D-Glucono-1,5-lactone 6-phosphate <=> 6-Phospho-D-gluconate. Reaction R02035 (pgl), as in step 2 of module M00006.
(3) 6-Phospho-D-gluconate <=> D-Ribulose 5-phosphate. Reaction R01528 (gnd), as in step 3 of module M00006. Alternatively: Reaction R10221 (gnd), as in step 3 of module M00006.
(4) D-Ribulose 5-phosphate <=> D-Xylulose 5-phosphate (R01529, EC 5.1.3.1). Catalysed by ribulose-phosphate 3-epimerase: rpe (P3F56_05000).
(5) From the product of step 3: D-Ribulose 5-phosphate <=> D-Ribose 5-phosphate. D-Ribose 5-phosphate <=> D-Ribulose 5-phosphate (R01056, EC 5.3.1.6). Catalysed by ribose 5-phosphate isomerase A: rpiA (P3F56_02130).
(6) D-Ribose 5-phosphate + D-Xylulose 5-phosphate <=> Sedoheptulose 7-phosphate + D-Glyceraldehyde 3-phosphate. Sedoheptulose 7-phosphate + D-Glyceraldehyde 3-phosphate <=> D-Ribose 5-phosphate + D-Xylulose 5-phosphate (R01641, EC 2.2.1.1). Catalysed by transketolase: tkt (P3F56_00685).
(7) Sedoheptulose 7-phosphate + D-Glyceraldehyde 3-phosphate <=> D-Erythrose 4-phosphate + D-Fructose 6-phosphate. Reaction R08575.
(8) D-Erythrose 4-phosphate + D-Xylulose 5-phosphate <=> D-Fructose 6-phosphate + D-Glyceraldehyde 3-phosphate. D-Fructose 6-phosphate + D-Glyceraldehyde 3-phosphate <=> D-Erythrose 4-phosphate + D-Xylulose 5-phosphate (R01067, EC 2.2.1.1). Catalysed by transketolase: tkt.
(9) D-Fructose 6-phosphate <=> alpha-D-Glucose 6-phosphate. alpha-D-Glucose 6-phosphate <=> D-Fructose 6-phosphate (R13199, EC 5.3.1.9). Catalysed by glucose-6-phosphate isomerase: P3F56_04905.
(10) alpha-D-Glucose 6-phosphate <=> beta-D-Glucose 6-phosphate (R02739, EC 5.3.1.9). Catalysed by glucose-6-phosphate isomerase: P3F56_04905.

Reductive pentose phosphate cycle (Calvin cycle) (module M00165, partly present)
(1) CO2 + D-Ribulose 1,5-bisphosphate <=> 3-Phospho-D-glycerate. Reaction R00024.
(2) 3-Phospho-D-glycerate <=> 3-Phospho-D-glyceroyl phosphate. ATP + 3-Phospho-D-glycerate <=> ADP + 3-Phospho-D-glyceroyl phosphate (R01512, EC 2.7.2.3). Catalysed by phosphoglycerate kinase: P3F56_02930.
(3) 3-Phospho-D-glyceroyl phosphate <=> D-Glyceraldehyde 3-phosphate. D-Glyceraldehyde 3-phosphate + Orthophosphate + NAD+ <=> 3-Phospho-D-glyceroyl phosphate + NADH + H+ (R01061, EC 1.2.1.12, 1.2.1.59). Catalysed by glyceraldehyde 3-phosphate dehydrogenase (phosphorylating): gap (P3F56_10170); glyceraldehyde-3-phosphate dehydrogenase (NAD(P)+) (phosphorylating): P3F56_08535. Alternatively: D-Glyceraldehyde 3-phosphate + Orthophosphate + NADP+ <=> 3-Phospho-D-glyceroyl phosphate + NADPH + H+ (R01063, EC 1.2.1.59). Catalysed by glyceraldehyde-3-phosphate dehydrogenase (NAD(P)+) (phosphorylating): P3F56_08535.
(4) D-Glyceraldehyde 3-phosphate <=> Glycerone phosphate (R01015, EC 5.3.1.1). Catalysed by triosephosphate isomerase (TIM): tpiA (P3F56_07745).
(5) D-Glyceraldehyde 3-phosphate + Glycerone phosphate <=> D-Fructose 1,6-bisphosphate. D-Fructose 1,6-bisphosphate <=> Glycerone phosphate + D-Glyceraldehyde 3-phosphate (R01068, EC 4.1.2.13). Catalysed by fructose-bisphosphate aldolase, class II: fba (P3F56_09285).
(6) D-Fructose 1,6-bisphosphate <=> D-Fructose 6-phosphate. D-Fructose 1,6-bisphosphate + H2O <=> D-Fructose 6-phosphate + Orthophosphate (R00762, EC 3.1.3.11). Catalysed by fructose-1,6-bisphosphatase I: fbp (P3F56_09125).
(7) D-Fructose 6-phosphate + D-Glyceraldehyde 3-phosphate <=> D-Erythrose 4-phosphate + D-Xylulose 5-phosphate. Reaction R01067 (tkt), as in step 8 of module M00004.
(8) D-Erythrose 4-phosphate + Glycerone phosphate <=> Sedoheptulose 1,7-bisphosphate. Sedoheptulose 1,7-bisphosphate <=> Glycerone phosphate + D-Erythrose 4-phosphate (R01829, EC 4.1.2.13). Catalysed by fructose-bisphosphate aldolase, class II: fba.
(9) From the product of step 7: D-Erythrose 4-phosphate + D-Fructose 6-phosphate <=> Sedoheptulose 7-phosphate + D-Glyceraldehyde 3-phosphate. Reaction R08575.
(10) From the product of step 8: Sedoheptulose 1,7-bisphosphate <=> Sedoheptulose 7-phosphate. Reaction R01845.
(11) Sedoheptulose 7-phosphate + D-Glyceraldehyde 3-phosphate <=> D-Ribose 5-phosphate + D-Xylulose 5-phosphate. Reaction R01641 (tkt), as in step 6 of module M00004.
(12) D-Ribose 5-phosphate <=> D-Ribulose 5-phosphate. Reaction R01056 (rpiA), as in step 5 of module M00004.
(13) From the product of step 11: D-Xylulose 5-phosphate <=> D-Ribulose 5-phosphate. Reaction R01529 (rpe), as in step 4 of module M00004.
(14) D-Ribulose 5-phosphate <=> D-Ribulose 1,5-bisphosphate. Reaction R01523.

Further reactions
Acetyl-CoA <=> Malonyl-CoA. ATP + Acetyl-CoA + HCO3- <=> ADP + Orthophosphate + Malonyl-CoA (R00742, EC 6.4.1.2). Catalysed by acetyl-CoA carboxylase, biotin carboxylase subunit: accC (P3F56_04900); acetyl-CoA carboxylase carboxyl transferase subunit alpha: accA (P3F56_08780); acetyl-CoA carboxylase carboxyl transferase subunit beta: accD (P3F56_06610); acetyl-CoA carboxylase biotin carboxyl carrier protein: accB (P3F56_09345).
Fumarate <=> (S)-Malate. (S)-Malate <=> Fumarate + H2O (R01082, EC 4.2.1.2). Catalysed by fumarate hydratase, class II: fumC (P3F56_06060).
Pyruvate <=> Phosphoenolpyruvate. ATP + Pyruvate + H2O <=> AMP + Phosphoenolpyruvate + Orthophosphate (R00199, EC 2.7.9.2). Catalysed by pyruvate, water dikinase: P3F56_10175.
Phosphoenolpyruvate <=> Oxaloacetate. Orthophosphate + Oxaloacetate <=> H2O + Phosphoenolpyruvate + CO2 (R00345, EC 4.1.1.31). Catalysed by phosphoenolpyruvate carboxylase: ppc (P3F56_03860).
Isocitrate <=> cis-Aconitate. Isocitrate <=> cis-Aconitate + H2O (R01900, EC 4.2.1.3). Catalysed by aconitate hydratase 2 / 2-methylisocitrate dehydratase: acnB (P3F56_09960).
cis-Aconitate <=> Citrate. Citrate <=> cis-Aconitate + H2O (R01325, EC 4.2.1.3). Catalysed by aconitate hydratase 2 / 2-methylisocitrate dehydratase: acnB.
(S)-2-Hydroxyglutarate <=> 2-Oxoglutarate. (S)-2-Hydroxyglutarate + Quinone <=> 2-Oxoglutarate + Hydroquinone (R12217, EC 1.1.5.13). Catalysed by (S)-2-hydroxyglutarate dehydrogenase: lhgO (P3F56_05190).
Glycine <=> L-Serine. 5,10-Methylenetetrahydrofolate + Glycine + H2O <=> Tetrahydrofolate + L-Serine (R00945, EC 2.1.2.1). Catalysed by glycine hydroxymethyltransferase: glyA (P3F56_09560).
2-Phospho-D-glycerate <=> Phosphoenolpyruvate. 2-Phospho-D-glycerate <=> Phosphoenolpyruvate + H2O (R00658, EC 4.2.1.11). Catalysed by enolase 1/2/3: eno (P3F56_06080).
10-Formyltetrahydrofolate <=> 5,10-Methenyltetrahydrofolate. 5,10-Methenyltetrahydrofolate + H2O <=> 10-Formyltetrahydrofolate + H+ (R01655, EC 3.5.4.9). Catalysed by methylenetetrahydrofolate dehydrogenase (NADP+) / methenyltetrahydrofolate cyclohydrolase: folD (P3F56_04735).
5,10-Methenyltetrahydrofolate <=> 5,10-Methylenetetrahydrofolate. 5,10-Methylenetetrahydrofolate + NADP+ <=> 5,10-Methenyltetrahydrofolate + NADPH (R01220, EC 1.5.1.5). Catalysed by methylenetetrahydrofolate dehydrogenase (NADP+) / methenyltetrahydrofolate cyclohydrolase: folD.
5-Amino-6-(1-D-ribitylamino)uracil <=> 5-Amino-5-(4-hydroxybenzyl)-6-(D-ribitylimino)-5,6-dihydrouracil. 5-Amino-6-(1-D-ribitylamino)uracil + L-Tyrosine + S-Adenosyl-L-methionine <=> 5-Amino-5-(4-hydroxybenzyl)-6-(D-ribitylimino)-5,6-dihydrouracil + Iminoglycine + L-Methionine + 5'-Deoxyadenosine (R12161, EC 2.5.1.147). Catalysed by 5-amino-6-(D-ribitylamino)uracil---L-tyrosine 4-hydroxyphenyl transferase: cofH (P3F56_06015).
L-Aspartate <=> 4-Phospho-L-aspartate. ATP + L-Aspartate <=> ADP + 4-Phospho-L-aspartate (R00480, EC 2.7.2.4). Catalysed by aspartate kinase: P3F56_08140.
4-Phospho-L-aspartate <=> L-Aspartate 4-semialdehyde. L-Aspartate 4-semialdehyde + Orthophosphate + NADP+ <=> 4-Phospho-L-aspartate + NADPH + H+ (R02291, EC 1.2.1.11). Catalysed by aspartate-semialdehyde dehydrogenase: P3F56_03405.
(Z)-But-2-ene-1,2,3-tricarboxylate <=> (2S,3R)-3-Hydroxybutane-1,2,3-tricarboxylate. (2S,3R)-3-Hydroxybutane-1,2,3-tricarboxylate <=> (Z)-But-2-ene-1,2,3-tricarboxylate + H2O (R04425, EC 4.2.1.99). Catalysed by aconitate hydratase 2 / 2-methylisocitrate dehydratase: acnB.
Acetylene <=> Ethylene. Acetylene + Reduced ferredoxin + 2 H+ + ATP + H2O <=> Ethylene + Oxidized ferredoxin + ADP + Orthophosphate (R05496, EC 1.18.6.1). Catalysed by nitrogenase molybdenum-iron protein alpha chain: nifD (P3F56_07460); nitrogenase iron protein NifH: nifH (P3F56_07465); nitrogenase molybdenum-iron protein beta chain: nifK (P3F56_07455).
Pyruvate <=> Phosphoenolpyruvate. ATP + Pyruvate <=> ADP + Phosphoenolpyruvate (R00200, EC 2.7.1.40). Catalysed by pyruvate kinase: pyk (P3F56_09075).
Pyruvate <=> Acetyl-CoA. Pyruvate + CoA + NAD+ <=> Acetyl-CoA + CO2 + NADH + H+ (R00209, EC 1.2.1.104). Catalysed by pyruvate dehydrogenase E1 component subunit alpha: pdhA (P3F56_02320); pyruvate dehydrogenase E1 component subunit beta: P3F56_08975; dihydrolipoyl dehydrogenase: lpdA (P3F56_01950); pyruvate dehydrogenase E2 component (dihydrolipoyllysine-residue acetyltransferase): P3F56_02225.
L-Glutamate <=> L-Glutamine. 2 L-Glutamate + 2 Oxidized ferredoxin <=> L-Glutamine + 2-Oxoglutarate + 2 Reduced ferredoxin + 2 H+ (R00021, EC 1.4.7.1). Catalysed by glutamate synthase (ferredoxin): gltB (P3F56_04940).
2-Oxoglutarate <=> Succinyl-CoA. 2-Oxoglutarate + CoA + NAD+ <=> Succinyl-CoA + CO2 + NADH + H+ (R08549, EC 1.2.1.105). Catalysed by dihydrolipoyl dehydrogenase: lpdA.
L-Glutamate <=> L-Glutamyl-tRNA(Glu). tRNA(Glu) + L-Glutamate + ATP <=> L-Glutamyl-tRNA(Glu) + Diphosphate + AMP (R05578, EC 6.1.1.17). Catalysed by glutamyl-tRNA synthetase: gltX (P3F56_04005).
(S)-4-Amino-5-oxopentanoate <=> 5-Aminolevulinate. 5-Aminolevulinate <=> (S)-4-Amino-5-oxopentanoate (R02272, EC 5.4.3.8). Catalysed by glutamate-1-semialdehyde 2,1-aminomutase: hemL (P3F56_03565).
5-Aminolevulinate <=> Porphobilinogen. 2 5-Aminolevulinate <=> Porphobilinogen + 2 H2O (R00036, EC 4.2.1.24). Catalysed by porphobilinogen synthase: hemB (P3F56_05165).
Porphobilinogen <=> Hydroxymethylbilane. 4 Porphobilinogen + H2O <=> Hydroxymethylbilane + 4 Ammonia (R00084, EC 2.5.1.61). Catalysed by hydroxymethylbilane synthase: hemC (P3F56_03710).
Hydroxymethylbilane <=> Uroporphyrinogen III. Hydroxymethylbilane <=> Uroporphyrinogen III + H2O (R03165, EC 4.2.1.75). Catalysed by uroporphyrinogen III methyltransferase / synthase: cobA (P3F56_03205).
Uroporphyrinogen III <=> Precorrin 2. 2 S-Adenosyl-L-methionine + Uroporphyrinogen III <=> 2 S-Adenosyl-L-homocysteine + Precorrin 2 (R03194, EC 2.1.1.107). Catalysed by uroporphyrin-III C-methyltransferase: cobA (P3F56_06830); uroporphyrinogen III methyltransferase / synthase: cobA.
3-Phospho-D-glycerate <=> 3-Phosphonooxypyruvate. 3-Phospho-D-glycerate + NAD+ <=> 3-Phosphonooxypyruvate + NADH + H+ (R01513, EC 1.1.1.95). Catalysed by D-3-phosphoglycerate dehydrogenase / 2-oxoglutarate reductase: serA (P3F56_06505).
D-Glyceraldehyde 3-phosphate <=> 3-Phospho-D-glycerate. D-Glyceraldehyde 3-phosphate + NADP+ + H2O <=> 3-Phospho-D-glycerate + NADPH + H+ (R01058, EC 1.2.1.9). Catalysed by glyceraldehyde-3-phosphate dehydrogenase (NADP+): P3F56_00605.
D-Fructose 6-phosphate <=> D-Erythrose 4-phosphate. D-Fructose 6-phosphate + Orthophosphate <=> Acetyl phosphate + D-Erythrose 4-phosphate + H2O (R00761, EC 4.1.2.22). Catalysed by xylulose-5-phosphate/fructose-6-phosphate phosphoketolase: P3F56_10165.
L-Serine <=> O-Acetyl-L-serine. L-Serine + Acetyl-CoA <=> O-Acetyl-L-serine + CoA (R00586, EC 2.3.1.30). Catalysed by serine O-acetyltransferase: cysE (P3F56_07505).
Hydrogen sulfide + O-Acetyl-L-serine <=> Acetate + L-Cysteine. O-Acetyl-L-serine + Hydrogen sulfide <=> L-Cysteine + Acetate (R00897, EC 2.5.1.47). Catalysed by cysteine synthase: P3F56_07020.
L-Serine <=> 5,10-Methylenetetrahydromethanopterin. L-Serine + 5,6,7,8-Tetrahydromethanopterin <=> 5,10-Methylenetetrahydromethanopterin + Glycine + H2O (R09099, EC 2.1.2.1). Catalysed by glycine hydroxymethyltransferase: glyA.
2-Phospho-D-glycerate <=> 3-Phospho-D-glycerate (R01518, EC 5.4.2.12). Catalysed by 2,3-bisphosphoglycerate-independent phosphoglycerate mutase: gpmI (P3F56_08135).
alpha-D-Glucose 6-phosphate <=> beta-D-Fructose 6-phosphate (R02740, EC 5.3.1.9). Catalysed by glucose-6-phosphate isomerase: P3F56_04905.
S-(Hydroxymethyl)glutathione <=> S-Formylglutathione. S-(Hydroxymethyl)glutathione + NAD+ <=> S-Formylglutathione + NADH + H+ (R06983, EC 1.1.1.284). Catalysed by S-(hydroxymethyl)glutathione dehydrogenase / alcohol dehydrogenase: P3F56_00985.
S-Formylglutathione <=> Formate. S-Formylglutathione + H2O <=> Formate + Glutathione (R00527, EC 3.1.2.12). Catalysed by S-formylglutathione hydrolase: fghA (P3F56_00190).
D-Gluconic acid <=> 6-Phospho-D-gluconate. ATP + D-Gluconic acid <=> ADP + 6-Phospho-D-gluconate (R01737, EC 2.7.1.12). Catalysed by gluconokinase: P3F56_09150.
L-Aspartate 4-semialdehyde <=> (2S,4S)-4-Hydroxy-2,3,4,5-tetrahydrodipicolinate. L-Aspartate 4-semialdehyde + Pyruvate <=> (2S,4S)-4-Hydroxy-2,3,4,5-tetrahydrodipicolinate + H2O (R10147, EC 4.3.3.7). Catalysed by 4-hydroxy-tetrahydrodipicolinate synthase: dapA (P3F56_03400).
Ammonia <=> L-Glutamine. ATP + L-Glutamate + Ammonia <=> ADP + Orthophosphate + L-Glutamine (R00253, EC 6.3.1.2). Catalysed by glutamine synthetase: glnA (P3F56_08495).
Sulfate <=> Adenylyl sulfate. ADP + Sulfate <=> Orthophosphate + Adenylyl sulfate (R00530, EC 2.7.7.5). Catalysed by sulfate adenylyltransferase (ADP) / ATP adenylyltransferase: P3F56_05755.
3'-Phosphoadenylyl sulfate <=> Adenylyl sulfate. 3'-Phosphoadenylyl sulfate + H2O <=> Adenylyl sulfate + Orthophosphate (R00508, EC 3.1.3.7). Catalysed by 3'(2'), 5'-bisphosphate nucleotidase: P3F56_02095.
Nitrogen <=> Ammonia. 16 ATP + Nitrogen + 8 Reduced ferredoxin + 8 H+ + 16 H2O <=> 16 Orthophosphate + 16 ADP + 8 Oxidized ferredoxin + 2 Ammonia + Hydrogen (R05185, EC 1.18.6.1). Catalysed by nitrogenase molybdenum-iron protein alpha chain: nifD; nitrogenase iron protein NifH: nifH; nitrogenase molybdenum-iron protein beta chain: nifK.
Ethanol <=> Acetaldehyde. Ethanol + NAD+ <=> Acetaldehyde + NADH + H+ (R00754, EC 1.1.1.1). Catalysed by S-(hydroxymethyl)glutathione dehydrogenase / alcohol dehydrogenase: P3F56_00985.
D-Fructose 1-phosphate <=> Glycerone phosphate. D-Fructose 1-phosphate <=> Glycerone phosphate + D-Glyceraldehyde (R02568, EC 4.1.2.13). Catalysed by fructose-bisphosphate aldolase, class II: fba.
beta-D-Glucose <=> beta-D-Glucose 6-phosphate. ATP + beta-D-Glucose <=> ADP + beta-D-Glucose 6-phosphate (R01600, EC 2.7.1.2). Catalysed by glucokinase: P3F56_09775; glucokinase: P3F56_08470.
alpha-D-Glucose <=> alpha-D-Glucose 6-phosphate. ATP + alpha-D-Glucose <=> ADP + alpha-D-Glucose 6-phosphate (R01786, EC 2.7.1.2). Catalysed by glucokinase: P3F56_09775; glucokinase: P3F56_08470.
D-Glucose 1-phosphate <=> alpha-D-Glucose 6-phosphate (R00959, EC 5.4.2.2). Catalysed by phosphoglucomutase: P3F56_00010.
Pyridoxamine <=> Pyridoxal. Pyridoxamine + H2O + Oxygen <=> Pyridoxal + Ammonia + Hydrogen peroxide (R01710, EC 1.4.3.5). Catalysed by pyridoxamine 5'-phosphate oxidase: pdxH (P3F56_09850).
Pyridoxine <=> Pyridoxal. Pyridoxine + Oxygen <=> Pyridoxal + Hydrogen peroxide (R01711, EC 1.4.3.5). Catalysed by pyridoxamine 5'-phosphate oxidase: pdxH.
L-Homoserine <=> O-Phospho-L-homoserine. ATP + L-Homoserine <=> ADP + O-Phospho-L-homoserine (R01771, EC 2.7.1.39). Catalysed by homoserine kinase: thrB (P3F56_02015).
O-Phospho-L-homoserine <=> L-Threonine. O-Phospho-L-homoserine + H2O <=> L-Threonine + Orthophosphate (R01466, EC 4.2.3.1). Catalysed by threonine synthase: thrC (P3F56_00670), thrC (P3F56_01280).
L-Homoserine <=> L-Aspartate 4-semialdehyde. L-Homoserine + NAD+ <=> L-Aspartate 4-semialdehyde + NADH + H+ (R01773, EC 1.1.1.3). Catalysed by homoserine dehydrogenase: P3F56_04955.
L-Homoserine <=> L-Aspartate 4-semialdehyde. L-Homoserine + NADP+ <=> L-Aspartate 4-semialdehyde + NADPH + H+ (R01775, EC 1.1.1.3). Catalysed by homoserine dehydrogenase: P3F56_04955.
LL-2,6-Diaminoheptanedioate <=> meso-2,6-Diaminoheptanedioate (R02735, EC 5.1.1.7). Catalysed by diaminopimelate epimerase: dapF (P3F56_07315).
meso-2,6-Diaminoheptanedioate <=> L-Lysine. meso-2,6-Diaminoheptanedioate <=> L-Lysine + CO2 (R00451, EC 4.1.1.20). Catalysed by diaminopimelate decarboxylase: lysA (P3F56_07615).
2,3,4,5-Tetrahydrodipicolinate <=> (2S,4S)-4-Hydroxy-2,3,4,5-tetrahydrodipicolinate. 2,3,4,5-Tetrahydrodipicolinate + NAD+ + H2O <=> (2S,4S)-4-Hydroxy-2,3,4,5-tetrahydrodipicolinate + NADH + H+ (R04198, EC 1.17.1.8). Catalysed by 4-hydroxy-tetrahydrodipicolinate reductase: dapB (P3F56_04180).
2,3,4,5-Tetrahydrodipicolinate <=> (2S,4S)-4-Hydroxy-2,3,4,5-tetrahydrodipicolinate. 2,3,4,5-Tetrahydrodipicolinate + NADP+ + H2O <=> (2S,4S)-4-Hydroxy-2,3,4,5-tetrahydrodipicolinate + NADPH + H+ (R04199, EC 1.17.1.8). Catalysed by 4-hydroxy-tetrahydrodipicolinate reductase: dapB.
N-Succinyl-LL-2,6-diaminoheptanedioate <=> N-Succinyl-2-L-amino-6-oxoheptanedioate. N-Succinyl-LL-2,6-diaminoheptanedioate + 2-Oxoglutarate <=> N-Succinyl-2-L-amino-6-oxoheptanedioate + L-Glutamate (R04475, EC 2.6.1.17). Catalysed by acetylornithine/N-succinyldiaminopimelate aminotransferase: P3F56_09505.
trans-3-Chloro-2-propene-1-ol <=> trans-3-Chloroallyl aldehyde. trans-3-Chloro-2-propene-1-ol + NAD+ <=> trans-3-Chloroallyl aldehyde + NADH + H+ (R05233, EC 1.1.1.1). Catalysed by S-(hydroxymethyl)glutathione dehydrogenase / alcohol dehydrogenase: P3F56_00985.
cis-3-Chloro-2-propene-1-ol <=> cis-3-Chloroallyl aldehyde. cis-3-Chloro-2-propene-1-ol + NAD+ <=> cis-3-Chloroallyl aldehyde + NADH + H+ (R05234, EC 1.1.1.1). Catalysed by S-(hydroxymethyl)glutathione dehydrogenase / alcohol dehydrogenase: P3F56_00985.
1-Hydroxymethylnaphthalene <=> 1-Naphthaldehyde. 1-Hydroxymethylnaphthalene + NAD+ <=> 1-Naphthaldehyde + NADH + H+ (R06917, EC 1.1.1.1). Catalysed by S-(hydroxymethyl)glutathione dehydrogenase / alcohol dehydrogenase: P3F56_00985.
(2-Naphthyl)methanol <=> 2-Naphthaldehyde. (2-Naphthyl)methanol + NAD+ <=> 2-Naphthaldehyde + NADH + H+ (R06927, EC 1.1.1.1). Catalysed by S-(hydroxymethyl)glutathione dehydrogenase / alcohol dehydrogenase: P3F56_00985.
2,4-Diamino-6-nitrotoluene <=> 2,4-Diamino-6-hydroxylaminotoluene (R08034, EC 1.12.99.6). Catalysed by uptake hydrogenase large subunit: P3F56_05720.

Modules complete in this genome
Pentose phosphate pathway, oxidative phase, glucose-6P => ribulose-5P (M00006)
Assimilatory sulfate reduction, sulfate => H2S (M00176)
Nitrogen fixation, nitrogen => ammonia (M00175)

Related pathways
Glycolysis / Gluconeogenesis; Citrate cycle (TCA cycle); Pentose phosphate pathway; Fructose and mannose metabolism; Ascorbate and aldarate metabolism; Purine metabolism; Glycine, serine and threonine metabolism; Lysine biosynthesis; Lysine degradation; Tyrosine metabolism; Phenylalanine metabolism; Chlorocyclohexane and chlorobenzene degradation; Fluorobenzoate degradation; Inositol phosphate metabolism; Pyruvate metabolism; Toluene degradation; Chloroalkane and chloroalkene degradation; Naphthalene degradation; Aminobenzoate degradation; Glyoxylate and dicarboxylate metabolism; Styrene degradation; Methane metabolism; Carbon fixation by Calvin cycle; Other carbon fixation pathways; Vitamin B6 metabolism; Nicotinate and nicotinamide metabolism; Nitrogen metabolism; Sulfur metabolism
